AGORA2 Streptococcus agalactiae CCUG 28551: Pentose phosphate pathway
Organism: Streptococcus agalactiae CCUG 28551
19 reactions and 31 genes.

1. 5-dehydro-D-gluconate reductase (5DGLCNR), EC 1.1.1.69
   5-Dehydro-D-gluconate + H+ + NADPH ⇌ D-gluconate + NADP+  (cytosol)
   Genes: dhuD

2. Deoxyribokinase (DRBK), EC 2.7.1.15
   ATP + 2-deoxy-D-ribose → 2-deoxy-D-ribose 5-phosphate(2-) + ADP + H+  (cytosol)
   Genes: SAG0054_RS119830 or WP_000065863.1

3. 2-Deoxy-D-ribose-5-phosphate acetaldehyde-lyase (DRPAr), EC 4.1.2.4
   2-deoxy-D-ribose 5-phosphate(2-) ⇌ Acetaldehyde + Glyceraldehyde 3-phosphate  (cytosol)
   Genes: SAG0054_RS115195

4. 2-dehydro-3-deoxy-D-gluconate-6-phosphate (EDA_R), EC 4.1.2.14
   2-Dehydro-3-deoxy-D-gluconate 6-phosphate ⇌ Glyceraldehyde 3-phosphate + Pyruvate  (cytosol)
   Genes: 1105254.3.1512_1.peg or 1105254.3.488_1.peg

5. Transaldolase (TALA), EC 2.2.1.2
   Glyceraldehyde 3-phosphate + Sedoheptulose 7-phosphate ⇌ D-Erythrose 4-phosphate + D-Fructose 6-phosphate  (cytosol)
   Genes: 1105254.3.337_41.peg or 1105254.3.708_41.peg

6. Sedoheptulose 1,7-bisphosphate D-glyceraldehyde-3-phosphate-lyase (FBA3), EC 4.1.2.13
   Sedoheptulose 1,7-bisphosphate ⇌ Dihydroxyacetone phosphate + D-Erythrose 4-phosphate  (cytosol)
   Genes: SAG0054_RS119790

7. Transketolase (TKT2), EC 2.2.1.1
   D-Erythrose 4-phosphate + D-xylulose 5-phosphate(2-) ⇌ D-Fructose 6-phosphate + Glyceraldehyde 3-phosphate  (cytosol)
   Genes: 1105254.3.1198_43.peg or 1105254.3.1199_44.peg or 1105254.3.1385_42.peg or 1105254.3.338_42.peg

8. Transketolase (TKT1), EC 2.2.1.1
   alpha-D-Ribose 5-phosphate + D-xylulose 5-phosphate(2-) ⇌ Glyceraldehyde 3-phosphate + Sedoheptulose 7-phosphate  (cytosol)
   Genes: 1105254.3.1198_43.peg or 1105254.3.1199_44.peg or 1105254.3.1385_42.peg or 1105254.3.338_42.peg

9. ATPSedoheptulose 7-phosphate 1-phosphotransferase (PFK_3), EC 2.7.1.11
   ATP + Sedoheptulose 7-phosphate → ADP + H+ + Sedoheptulose 1,7-bisphosphate  (cytosol)
   Genes: SAG0054_RS113035 or SAG0054_RS118405

10. 2-Deoxy-D-Ribose 1-Phosphate 1, 5-Phosphomutase Ec:5.4.2.7 (r0570)
   2-Deoxy-D-ribose 1-phosphate ⇌ 2-deoxy-D-ribose 5-phosphate(2-)  (cytosol)
   Genes: SAG0054_RS117920 or QOR44_RS05900

11. ATP:Sedoheptulose 1-Phosphotransferase (HMR_9800), EC 2.7.1.3
   Sedoheptulose + ATP ⇌ Sedoheptulose 1-phosphate + ADP + H+  (cytosol)
   Genes: SAG0054_RS113080

12. Phosphopentomutase (PPM), EC 5.4.2.-, 5.4.2.2, 5.4.2.7
   alpha-D-Ribose 1-phosphate ⇌ alpha-D-Ribose 5-phosphate  (cytosol)
   Genes: SAG0054_RS117920 or QOR44_RS05900

13. Phosphoribosylpyrophosphate Synthetase (PRPPS), EC 2.7.6.1
   ATP + alpha-D-Ribose 5-phosphate ⇌ AMP + H+ + 5-Phospho-alpha-D-ribose 1-diphosphate  (cytosol)
   Genes: SAG0054_RS116265 or SAG0054_RS121145

14. Ribose-5-Phosphate Isomerase (RPI), EC 5.3.1.6
   alpha-D-Ribose 5-phosphate ⇌ D-ribulose 5-phosphate(2-)  (cytosol)
   Genes: 1105254.3.795_39.peg

15. Ribulose 5-Phosphate 3-Epimerase (RPE), EC 5.1.3.1
   D-ribulose 5-phosphate(2-) ⇌ D-xylulose 5-phosphate(2-)  (cytosol)
   Genes: (SAG0054_RS115435 or SAG0054_RS120110 or WP_000106178.1) or (WP_000139159.1 or SAG0054_RS117810)

16. D-Xylulose 5-phosphate D-glyceraldehyde-3-phosphate-lyase (XU5PG3PL), EC 4.1.2.22
   phosphate + D-xylulose 5-phosphate(2-) → Acetyl phosphate + Glyceraldehyde 3-phosphate + H2O  (cytosol)
   Genes: SAG0054_RS118270 or WP_001288405.1

17. Ribokinase (RBK), EC 2.7.1.15
   ATP + D-ribose → ADP + H+ + alpha-D-Ribose 5-phosphate  (cytosol)
   Genes: WP_000065863.1 or SAG0054_RS119830

18. D-Ribulokinase (RBK_D), EC 2.7.1.47
   ATP + D-ribulose → ADP + H+ + D-ribulose 5-phosphate(2-)  (cytosol)
   Genes: SAG0054_RS112690 or WP_000280417.1

19. Xylulokinase (XYLK), EC 2.7.1.17
   ATP + D-xylulose → ADP + H+ + D-xylulose 5-phosphate(2-)  (cytosol)
   Genes: SAG0054_RS118290